aerobic respiration III (alternative oxidase pathway) in an organism or community that the file does not name
Subsystem of filtered-Reactions.tbl (DriesClose/Validation-PaRMMoSaHN), a genome-scale metabolic model of an organism or community that the file does not name. It holds 13 reactions and 6 genes.

reaction | equation | compartment | EC | gene rule | PMID
quinone reductase | H+ + NADH + Menaquinone 7 => NAD + mql7 | cytosol | 7.1.1.2, 1.6.5.3 | HFBJIN_11105 | -
NADH:ubiquinone oxidoreductase | H+ + NADH + Q => NAD + QH2 | cytosol | 7.1.1.2, 1.6.5.3 | (HFBJIN_15510 and HFBJIN_15515 and HFBJIN_15520 and HFBJIN_15540 and HFBJIN_20885) or HFBJIN_11105 | -
NADH dehydrogenase (ubiquinone-8 & 3 protons) (periplasm) | 5 H+ [cytosol] + NADH [cytosol] + Ubiquinone-8 [cytosol] <=> NAD [cytosol] + 4 H+ [extracellular space] + Ubiquinol-8 [cytosol] | several | 7.1.1.2, 1.6.5.3 | HFBJIN_11105 | -
dihydronicotinamide adenine dinucleotide-coenzyme Q reductase | H+ + NADH + Ubiquinone-8 => NAD + Ubiquinol-8 | cytosol | 7.1.1.2, 1.6.5.3 | HFBJIN_11105 | -
Complex I dehydrogenase | H+ + NADH + Ubiquinone-6 => NAD + Ubiquinol-6 | cytosol | 7.1.1.2, 1.6.5.3 | HFBJIN_11105 | -
NADH dehydrogenase (menaquinone-7 & 4 protons) | 5 H+ [cytosol] + NADH [cytosol] + Menaquinone 7 [cytosol] => NAD [cytosol] + 4 H+ [extracellular space] + mql7 [cytosol] | several | 7.1.1.2, 1.6.5.3 | HFBJIN_11105 | -
NADH dehydrogenase (methylmenaquinone-7 & 4 protons) | 5 H+ [cytosol] + NADH [cytosol] + methylmenaquinone 7 [cytosol] <=> NAD [cytosol] + 4 H+ [extracellular space] + methymenaquinol 7 [cytosol] | several | 7.1.1.2, 1.6.5.3 | HFBJIN_11105 | -
NADH dehydrogenase (menaquinone-8 & 0 protons) | H+ + NADH + Menaquinone 8 => NAD + Menaquinol 8 | cytosol | 7.1.1.2, 1.6.5.3 | HFBJIN_11105 | -
NADH dehydrogenase (menaquinone-8 & 3 protons) (periplasm) | NAD [cytosol] + 3 H+ [extracellular space] + Menaquinol 8 [cytosol] => 4 H+ [cytosol] + NADH [cytosol] + Menaquinone 8 [cytosol] | several | 7.1.1.2, 1.6.5.3 | HFBJIN_11105 | -
NADH dehydrogenase (menaquinone-8 & 2 protons) | 3 H+ [cytosol] + NADH [cytosol] + Menaquinone 8 [cytosol] => NAD [cytosol] + 2 H+ [extracellular space] + Menaquinol 8 [cytosol] | several | 7.1.1.2, 1.6.5.3 | HFBJIN_11105 | -
NADH dehydrogenase (demethylmenaquinone-8 & 3 protons) (periplasm) | NAD [cytosol] + 3 H+ [extracellular space] + 2-Demethylmenaquinol 8 [cytosol] => 4 H+ [cytosol] + NADH [cytosol] + 2-Demethylmenaquinone 8 [cytosol] | several | 7.1.1.2, 1.6.5.3 | HFBJIN_11105 | -
quinone reductase | H+ + NADH + 2-Demethylmenaquinone 8 => NAD + 2-Demethylmenaquinol 8 | cytosol | 7.1.1.2, 1.6.5.3 | HFBJIN_11105 | -
NADH dehydrogenase (demethylmenaquinone-8 & 2.8 protons) | 3.8 H+ [cytosol] + NADH [cytosol] + 2-Demethylmenaquinone 8 [cytosol] => NAD [cytosol] + 2.8 H+ [extracellular space] + 2-Demethylmenaquinol 8 [cytosol] | several | 7.1.1.2, 1.6.5.3 | HFBJIN_11105 | -

Genes: HFBJIN_11105, HFBJIN_15510, HFBJIN_15515, HFBJIN_15520, HFBJIN_15540, HFBJIN_20885